Phenylalanine, tyrosine and tryptophan biosynthesis in Bartonella henselae
Subsystem of 38323.36 (emmamglass/PATHGENN), a genome-scale metabolic model of Bartonella henselae. It holds 12 reactions and 15 genes.
The model file names no subsystems; reactions are grouped by the subsystem or pathway that their identifiers have in BiGG, VMH, KEGG or MetaCyc, so a group may be only a fragment of its pathway.
Gene identifiers with a prefix, such as ptp:RCA23_c30470, appear to be sequence matches in KEGG and can belong to other species.

reaction | equation | compartment | EC | gene rule | PMID
rxn27110_c: Shikimate 5-Dehydrogenase | NADP + Shikimate <=> NADPH + 3-Dehydroshikimate + H+ | cytosol | 1.1.1.25, 1.1.1.282 | ptp:RCA23_c30470 or tig:THII_0952 or bhe:BH00030 | -
rxn30580_c: 3-DEHYDROQUINATE-DEHYDRATASE-RXN | 5-Dehydroquinate <=> H2O + 3-Dehydroshikimate | cytosol | 4.2.1.10 | bhe:BH01210 | -
rxn38069_c: Dahpsyn-Rxn.N | H2O + Phosphoenolpyruvate + D-Erythrose4-phosphate => DAHP + Phosphate | cytosol | 2.5.1.54, 4.1.2.15 | bhe:BH06440 | -
rxn32559_c: 3-Dehydroquinate-Synthase-Rxn.D | DAHP => 5-Dehydroquinate + Phosphate | cytosol | 4.2.3.4 | bhe:BH16370 | -
rxn27772_c: Arogenate dehydrogenase | Pretyrosine + NAD => L-Tyrosine + NADH + CO2 | cytosol | 1.3.1.43, 1.3.1.79 | bhe:BH16210 | -
rxn19253_c: L-Arogenate hydro-lyase (decarboxylating) | H+ + Pretyrosine => H2O + CO2 + L-Phenylalanine | cytosol | 4.2.1.51, 4.2.1.91 | bapi:BBC0122_001050 or bhe:BH02350 or pub:SAR11_1068 | -
rxn38710_c: ATP:shikimate 3-phosphotransferase | ATP + Shikimate <=> ADP + H+ + 3-phosphoshikimate | cytosol | 2.7.1.71 | bhe:BH16360 or sesp:BN6_63310 | -
rxn33166_c: 3-Phosphoshikimate 1-Carboxyvinyltransferase | 3-phosphoshikimate + Phosphoenolpyruvate => 5-O--1-Carboxyvinyl-3-phosphoshikimate + Phosphate | cytosol | 2.5.1.19 | bhe:BH00950 | -
rxn32460_c: Chorismate Synthase | 5-O--1-Carboxyvinyl-3-phosphoshikimate => Phosphate + Chorismate | cytosol | 4.2.3.5 | bhe:BH04320 | -
rxn33299_c: Chorismate Mutase | Chorismate => Prephenate | cytosol | 5.4.99.5 | bhn:PRJBM_01587 | -
rxn33078_c: Prephenate Dehydrogenase | NAD + Prephenate => p-hydroxyphenylpyruvate + NADH + CO2 | cytosol | 1.3.1.12 | bhe:BH16210 | -
rxn33346_c: Prephenate Dehydratase | H+ + Prephenate => H2O + CO2 + Phenylpyruvate | cytosol | 4.2.1.51, 4.2.1.91 | bapi:BBC0122_001050 or bhe:BH02350 or pub:SAR11_1068 | -